Pathway: Teichoic acid biosynthesis - Escherichia coli O55:H7 RM12579 (EPEC)
KEGG pathway elr00552
Organism: Escherichia coli O55:H7 RM12579 (EPEC) (Prokaryotes > Bacteria > Enterobacteria > Escherichia)
Projected from a reference pathway through KEGG orthologs, so not all of it need apply to this organism.
Only part of this genome's gene assignments is listed here.
Class: Metabolism > Glycan biosynthesis and metabolism

[Reactions]
  di-trans,poly-cis-Undecaprenyl diphosphate => di-trans,poly-cis-Undecaprenyl phosphate. di-trans,poly-cis-Undecaprenyl diphosphate + H2O <=> di-trans,poly-cis-Undecaprenyl phosphate + Orthophosphate (R05627, EC 3.6.1.27). Catalysed by undecaprenyl-diphosphatase: ECO55CA74_18015; undecaprenyl-diphosphatase: ECO55CA74_05210.
  UDP-N-acetyl-D-glucosamine + di-trans,poly-cis-Undecaprenyl phosphate => N-Acetyl-alpha-D-glucosaminyl-diphospho-ditrans,octacis-undecaprenol. UDP-N-acetyl-D-glucosamine + di-trans,poly-cis-Undecaprenyl phosphate <=> N-Acetyl-alpha-D-glucosaminyl-diphospho-ditrans,octacis-undecaprenol + UMP (R12859, EC 2.7.8.33). Catalysed by UDP-GlcNAc:undecaprenyl-phosphate/decaprenyl-phosphate GlcNAc-1-phosphate transferase: ECO55CA74_21965.
